lane122s000517_bin.1.p (franciscozorrilla/soil_auxo): Coenzymes and prosthetic groups
Organism: an organism or community that the file does not name
6 reactions and 6 genes.
The model file names no subsystems; reactions are grouped by the subsystem or pathway that their identifiers have in BiGG, VMH, KEGG or MetaCyc, so a group may be only a fragment of its pathway.

1. 4 amino 5 hydroxymethyl 2 methylpyrimidine synthetase (AHMMPS_1)
   5-amino-1-(5-phospho-D-ribosyl)imidazole + H2O => 4-Amino-5-hydroxymethyl-2-methylpyrimidine + Glycolaldehyde + 0.5 O2 + Phosphate  (cytosol)
   Genes: NODE_3_length_725817_cov_52_494282_689
   MetaNetX MNXR95633

2. Biotin synthase (BTS_1), EC 2.8.1.6
   Dethiobiotin + 2 Sulfur => Biotin + Hydrogen sulfide  (cytosol)
   Genes: NODE_2_length_853550_cov_63_413624_57
   MetaNetX MNXR138148

3. Heme B synthesis reaction (FCLT_2), EC 4.99.1.1
   Fe2+ + Protoporphyrin => 2 H+ + Protoheme  (cytosol)
   Genes: NODE_1_length_871958_cov_52_655330_119
   Rhea 22584, 22585; KEGG R00310; MetaNetX MNXR99471

4. Uroporphyrinogen methyltransferase (UPP3MT_2), EC 2.1.1.107
   2 S-Adenosyl-L-methionine + Uroporphyrinogen III => 2 S-Adenosyl-L-homocysteine + 2 H+ + Dihydrosirohydrochlorin  (cytosol)
   Genes: NODE_1_length_871958_cov_52_655330_611
   Rhea 32459, 32460; KEGG R03194; MetaNetX MNXR105137

5. Sirohydrochlorin dehydrogenase  NAD (SHCHD2_1), EC 1.3.1.76
   Nicotinamide adenine dinucleotide + Dihydrosirohydrochlorin => H+ + Nicotinamide adenine dinucleotide - reduced + Sirohydrochlorin  (cytosol)
   Genes: NODE_1_length_871958_cov_52_655330_613
   Rhea 15613, 15614; KEGG R03947; MetaNetX MNXR104373

6. Sirohydrochlorin ferrochetalase (SHCHF_2), EC 4.99.1.4
   Fe2+ + Sirohydrochlorin => 2 H+ + Siroheme  (cytosol)
   Genes: NODE_1_length_871958_cov_52_655330_612
   Rhea 24360, 24361; KEGG R02864; MetaNetX MNXR104375